Thiamine metabolism in Acidiphilium multivorum AIU301
Subsystem of KBase model GCF_000202835.1, a genome-scale metabolic model of Acidiphilium multivorum AIU301. It holds 6 reactions and 5 genes.
The model file names no subsystems; reactions are grouped by the subsystem or pathway that their identifiers have in BiGG, VMH, KEGG or MetaCyc, so a group may be only a fragment of its pathway.

- ATP + Toxopyrimidine ⇌ ADP + H+ + 4-Amino-5-phosphomethyl-2-methylpyrimidine in the cytosol. ATP:4-amino-5-hydroxymethyl-2-methylpyrimidine 5-phosphotransferase (EC 2.7.1.49), encoded by ACMV_RS05405.
- ATP + H+ + 4-Amino-5-phosphomethyl-2-methylpyrimidine ⇌ ADP + 4-Amino-2-methyl-5-diphosphomethylpyrimidine in the cytosol. ATP:4-amino-2-methyl-5-phosphomethylpyrimidine phosphotransferase (EC 2.7.4.7), encoded by ACMV_RS05405.
- 4-Methyl-5--2-phosphoethyl-thiazole + 4-Amino-2-methyl-5-diphosphomethylpyrimidine ⇌ PPi + Thiamine phosphate in the cytosol. 2-methyl-4-amino-5-hydroxymethylpyrimidine-diphosphate:4-methyl-5-(2-phosphoethyl)-thiazole 2-methyl-4-aminopyridine-5-methenyltransferase (EC 2.5.1.3), encoded by ACMV_RS02330.
- ATP + H+ + Thiamine phosphate ⇌ ADP + TPP in the cytosol. ATP:thiamin-phosphate phosphotransferase (EC 2.7.4.16), encoded by ACMV_RS11765.
- Glycine → 3 H+ + Iminoglycine in the cytosol. glycine oxidase (EC 1.4.3.19), encoded by ACMV_RS04575.
- Pyruvate + H+ + Glyceraldehyde3-phosphate → CO2 + 1-deoxy-D-xylulose5-phosphate in the cytosol. 1-Deoxy-D-xylulose-5-phosphate pyruvate-lyase (carboxylating) (EC 2.2.1.7), encoded by ACMV_RS10320.

Genes: ACMV_RS02330, ACMV_RS05405, ACMV_RS04575, ACMV_RS10320, ACMV_RS11765